# Sulfur cycle - Candidatus Campylobacter infans
KEGG pathway cinf01320
Organism: Candidatus Campylobacter infans (Prokaryotes > Bacteria > Campylobacterota > Campylobacter)
Derived from the reference map by orthology, which does not show that the pathway is active here.
Class: Pathway map

Reactions:
Sulfate => Adenylyl sulfate. ATP + Sulfate <=> Diphosphate + Adenylyl sulfate (R00529, EC 2.7.7.4). Catalysed by sulfate adenylyltransferase: sat (CINF_1084).
Hydrogen sulfide => L-Cysteine. O-Acetyl-L-serine + Hydrogen sulfide <=> L-Cysteine + Acetate (R00897, EC 2.5.1.47). Catalysed by cysteine synthase: cysK (CINF_0544).

Modules complete in this genome:
Cysteine biosynthesis, serine => cysteine (M00021)
